One subsystem of Path2Models BMID000000141838, a genome-scale metabolic model of Geodermatophilus obscurus (strain ATCC 25078 / DSM 43160 / JCM 3152 / G-20): 5 reactions and 11 genes.
The model assigns no subsystems; reactions are grouped by the KEGG pathway of their KEGG reaction, so a group may be only a fragment of its pathway. Arrows are two-way because the pipeline did not curate directions.

1. (R)-3-Hydroxybutanoate:NAD+ oxidoreductase, EC 1.1.1.30
   (R)-3-hydroxybutanoate + NAD(+) <=> H(+) + NADH(2-) + acetoacetate  (intracellular)
   Genes: Gobs_4841 or MetaCyc_GI00_4901_MONOMER

2. (S)-3-hydroxy-3-methylglutaryl-CoA acetoacetate-lyase (acetyl-CoA-forming), EC 4.1.3.4
   acetoacetate + acetyl-CoA(4-) <=> (3S)-3-hydroxy-3-methylglutaryl-CoA(5-)  (intracellular)
   Genes: Gobs_5035 or MetaCyc_GI00_5095_MONOMER

3. Acetoacetate carboxy-lyase (acetone-forming), EC 4.1.1.4
   H(+) + acetoacetate <=> CO(2) + acetone  (intracellular)
   Genes: Gobs_2626

4. succinyl-CoA:acetoacetate CoA-transferase, EC 2.8.3.5
   acetoacetate + succinyl-CoA(5-) <=> acetoacetyl-CoA(4-) + succinate(2-)  (intracellular)
   Genes: Gobs_4337 or Gobs_4338

5. Acetyl-CoA:acetyl-CoA C-acetyltransferase, EC 2.3.1.16, 2.3.1.9
   CoA + acetoacetyl-CoA(4-) <=> 2 acetyl-CoA(4-)  (intracellular)
   Genes: Gobs_0306 or Gobs_0929 or Gobs_3827 or Gobs_4111

Subsystem: Synthesis and degradation of ketone bodies